. (ModelSEED/MicrobiomeNotebooks): Methane metabolism
Organism: an organism or community that the file does not name
11 reactions and 6 genes.
The model file names no subsystems; reactions are grouped by the subsystem or pathway that their identifiers have in BiGG, VMH, KEGG or MetaCyc, so a group may be only a fragment of its pathway.

- GSH + Formaldehyde ⇌ S-(Hydroxymethyl)glutathione in the cytosol. S-(hydroxymethyl)glutathione synthase (EC 4.4.1.22), no gene assigned.
- H+ + 3-Sulfopyruvate → CO2 + Sulfoacetaldehyde in the cytosol. sulfopyruvate carboxy-lyase (EC 4.1.1.79), no gene assigned.
- ATP + L-Threonine + 7-mercaptoheptanoic acid → ADP + Phosphate + H+ + 7-mercaptoheptanoylthreonine in the cytosol. 7-mercaptoheptanoylthreonine synthase, no gene assigned.
- 7-mercaptoheptanoylthreonine + ATP → ADP + HTP in the cytosol. coenzyme b synthatse (EC 2.7.1.-), no gene assigned.
- 7,8-didemethyl-8-hydroxy-5-deazariboflavin + lactyl-(2)-diphospho-(5')-guanosine → H+ + GMP + 10-[(2S,3S,4R)-5-{[(1S)-1-carboxylatoethyl phosphonato]oxy}-2,3,4-trihydroxypentyl]-8-hydroxy- 2,4-dioxo-2H,3H,4H,10H-pyrimido[4,5-b]quinolin-3-ide in the cytosol. (2S)-lactyl-2-diphospho-5'-guanosine:7,8-didemethyl-8-hydroxy-5-deazariboflavin lactylphosphotransferase (EC 2.7.8.28), no gene assigned.
- 10-[(2S,3S,4R)-5-{[(1S)-1-carboxylatoethyl phosphonato]oxy}-2,3,4-trihydroxypentyl]-8-hydroxy- 2,4-dioxo-2H,3H,4H,10H-pyrimido[4,5-b]quinolin-3-ide + L-Glutamate + GTP → Coenzyme F420-1 + Phosphate + GDP + H+ in the cytosol. L-glutamate:coenzyme F420-0 ligase (GDP-forming) (EC 6.3.2.31), no gene assigned.
- L-Glutamate + GTP + Coenzyme F420-1 → Phosphate + GDP + H+ + Coenzyme F420 in the cytosol. L-glutamate:coenzyme F420-1 ligase (GDP-forming) (EC 6.3.2.34), no gene assigned.
- Coenzyme F420 + ATP + L-Glutamate → ADP + Phosphate + H+ + 5-O-({[(2S)-1-{[(1S)-1-carboxylato-4-{[(1S)-1-carboxylato-4-{[(1S)-1,3-dicarboxylatopropyl]amino}-4-oxobutyl]amino}-4-oxobutyl]amino}-1-oxopropan-2-yl]oxy}phosphinato)-1-deoxy-1-(8-hydroxy-2,4-dioxo-2H-pyrimido[4,5-b]quinolin-3-id-10(4H)-yl)-D-ribitol in the cytosol. L-glutamate:coenzyme gamma-F420-2 (ADP-forming) (EC 6.3.2.32), no gene assigned.
- ATP + D-fructose-6-phosphate → ADP + H+ + D-fructose-1,6-bisphosphate in the cytosol. ATP:D-fructose-6-phosphate 1-phosphotransferase (EC 2.7.1.11), encoded by NCJBIN_05840 or NCJBIN_11385 or NCJBIN_11590.
- H2O + D-fructose-1,6-bisphosphate → Phosphate + D-fructose-6-phosphate in the cytosol. D-Fructose-1,6-bisphosphate 1-phosphohydrolase (EC 3.1.3.11), encoded by NCJBIN_16875.
- D-fructose-1,6-bisphosphate ⇌ Glycerone-phosphate + Glyceraldehyde3-phosphate in the cytosol. D-fructose-1,6-bisphosphate D-glyceraldehyde-3-phosphate-lyase (glycerone-phosphate-forming) (EC 4.1.2.13), encoded by NCJBIN_09760 or NCJBIN_11105.

Genes: NCJBIN_05840, NCJBIN_11385, NCJBIN_11590, NCJBIN_16875, NCJBIN_09760, NCJBIN_11105